One subsystem of AGORA2 Staphylococcus aureus M1092, a genome-scale metabolic model of Staphylococcus aureus M1092, version 2.01: 10 reactions and 9 genes.

reaction | equation | compartment | EC | gene rule | PMID
5aizc decarboxylase | 5-amino-1-(5-phospho-D-ribosyl)imidazole-4-carboxylate + H+ => 5-amino-1-(5-phospho-D-ribosyl)imidazole + CO2 | cytosol | 4.1.1.21 | (U5M_RS12205 and U5M_RS12210) or U5M_RS12210 or U5M_RS12205 | -
adenosine hydrolase | Adenosine + H2O => Adenine + D-ribose | cytosol | 3.2.2.8 | U5M_RS08495 | -
Purine-Nucleoside Phosphorylase (Deoxyadenosine) | 2-deoxyadenosine + phosphate <=> 2-Deoxy-D-ribose 1-phosphate + Adenine | cytosol | 2.4.2.1 | U5M_RS07970 or U5M_RS04535 | -
Purine-Nucleoside Phosphorylase (Deoxyguanosine) | Deoxyguanosine + phosphate <=> 2-Deoxy-D-ribose 1-phosphate + Guanine | cytosol | 2.4.2.1, 2.4.2.4 | U5M_RS07970 or U5M_RS04535 | -
Purine-Nucleoside Phosphorylase (Deoxyinosine) | Deoxyinosine + phosphate <=> 2-Deoxy-D-ribose 1-phosphate + Hypoxanthine | cytosol | 2.4.2.1, 2.4.2.4 | U5M_RS04535 or U5M_RS07970 | -
Purine-Nucleoside Phosphorylase (Inosine) | Inosine + phosphate <=> Hypoxanthine + alpha-D-Ribose 1-phosphate | cytosol | 2.4.2.1, 2.4.2.15 | U5M_RS07970 or U5M_RS04535 | -
Purine-Nucleoside Phosphorylase (Guanosine) | Guanosine + phosphate <=> Guanine + alpha-D-Ribose 1-phosphate | cytosol | 2.4.2.1, 2.4.2.15 | U5M_RS07970 or U5M_RS04535 | -
5-Nucleotidase (IMP) | H2O + IMP => Inosine + phosphate | cytosol | 3.1.3.5, 3.1.3.99 | U5M_RS07480 | -
xanthine phosphoribosyltransferase | 5-Phospho-alpha-D-ribose 1-diphosphate + Xanthine => Diphosphate + Xanthosine 5-phosphate | cytosol | 2.4.2.22, 2.4.2.8 | 1158466.3.1024.peg | -
Xanthine phosphoribosyltransferase, reversible | Diphosphate + Xanthosine 5-phosphate <=> 5-Phospho-alpha-D-ribose 1-diphosphate + Xanthine | cytosol | 2.4.2.22, 2.4.2.8 | U5M_RS09690 or U5M_RS09185 | -

Genes: U5M_RS12205, U5M_RS12210, U5M_RS08495, U5M_RS07480, U5M_RS07970, U5M_RS04535, 1158466.3.1024.peg, U5M_RS09690, U5M_RS09185

Subsystem: Purine catabolism